Path2Models BMID000000140741: Arginine and proline metabolism
Organism: Dehalococcoides sp. (strain CBDB1)
24 reactions and 34 genes.
The model assigns no subsystems; reactions are grouped by the KEGG pathway of their KEGG reaction, so a group may be only a fragment of its pathway. Arrows are two-way because the pipeline did not curate directions.

1. 2-(Nomega-L-arginino)succinate arginine-lyase (fumarate-forming) (MNXR782_i), EC 4.3.2.1
   L-argininium(1+) + fumarate(2-) <=> (N(omega)-L-arginino)succinate(1-)  (intracellular)
   Genes: cbdb_A1185 or MetaCyc_GJXW_1025_MONOMER

2. L-Citrulline:L-aspartate ligase (AMP-forming) (MNXR783_i), EC 6.3.4.5
   H(+) + diphosphate(3-) + AMP + (N(omega)-L-arginino)succinate(1-) <=> L-citrulline zwitterion + ATP + L-aspartate(1-)  (intracellular)
   Genes: cbdb_A1183 or MetaCyc_GJXW_1024_MONOMER

3. Carbamoyl-phosphate:L-ornithine carbamoyltransferase (MNXR3940_i), EC 2.1.3.3
   H(+) + L-citrulline zwitterion + phosphate <=> L-ornithinium(1+) + carbamoyl phosphate(2-)  (intracellular)
   Genes: cbdb_A1353 or MetaCyc_GJXW_1161_MONOMER

4. N2-Acetyl-L-ornithine:L-glutamate N-acetyltransferase (MNXR33559_i), EC 2.3.1.35
   L-ornithinium(1+) + N-acetyl-L-glutamate(2-) <=> N(2)-acetyl-L-ornithine zwitterion + L-glutamate  (intracellular)
   Genes: cbdb_A1179 or MetaCyc_GJXW_1020_MONOMER

5. N2-Acetyl-L-ornithine:2-oxoglutarate aminotransferase (MNXR30610_i), EC 2.6.1.11
   2-oxoglutarate + N(2)-acetyl-L-ornithine zwitterion <=> 2-acetamido-5-oxopentanoate + L-glutamate  (intracellular)
   Genes: cbdb_A1181 or MetaCyc_GJXW_1022_MONOMER

6. N-acetyl-L-glutamate-5-semialdehyde:NADP+ 5-oxidoreductase (phosphrylating) (MNXR571_i), EC 1.2.1.38
   H(+) + N-acetyl-L-gamma-glutamyl phosphate(3-) + NADPH <=> 2-acetamido-5-oxopentanoate + NADP(+) + phosphate  (intracellular)
   Genes: cbdb_A1722 or MetaCyc_GJXW_1494_MONOMER

7. L-Proline:NADP+ 5-oxidoreductase (MNXR55820_i), EC 1.5.1.2
   2 H(+) + (S)-1-pyrroline-5-carboxylate + NADPH <=> L-proline + NADP(+)  (intracellular)
   Genes: cbdb_A200 or MetaCyc_GJXW_173_MONOMER

8. trans-4-Hydroxy-L-proline:NADP+ 5-oxidoreductase (MNXR3012_i), EC 1.5.1.12, 1.5.1.2
   H(+) + H(+) + NADPH + 1-pyrroline-3-hydroxy-5-carboxylate <=> NADP(+) + trans-4-hydroxy-L-proline zwitterion  (intracellular)
   Genes: cbdb_A200

9. trans-4-Hydroxy-L-proline:NAD+ 5-oxidoreductase (MNXR3011_i), EC 1.5.1.12, 1.5.1.2
   H(+) + H(+) + NADH(2-) + 1-pyrroline-3-hydroxy-5-carboxylate <=> NAD(+) + trans-4-hydroxy-L-proline zwitterion  (intracellular)
   Genes: cbdb_A200

10. trans-4-Hydroxy-L-proline:(acceptor) oxidoreductase (MNXR59472_i), EC 1.5.-.-, 1.5.1.12, 1.5.99.8
   H(+) + FADH2 + 1-pyrroline-3-hydroxy-5-carboxylate <=> trans-4-hydroxy-L-proline zwitterion + FAD  (intracellular)
   Genes: cbdb_A200

11. L-Proline:NAD+ 5-oxidoreductase (MNXR4062_i), EC 1.5.1.2, 1.5.99.8
   H(+) + H(+) + NADH(2-) + (S)-1-pyrroline-5-carboxylate <=> L-proline + NAD(+)  (intracellular)
   Genes: cbdb_A200

12. L-glutamate:NAD+ oxidoreductase (deaminating) (MNXR32818_i), EC 1.4.1.2, 1.4.1.3, 1.4.1.4
   H2O + NAD(+) + L-glutamate <=> H(+) + NADH(2-) + NH4(+) + 2-oxoglutarate  (intracellular)
   Genes: cbdb_A46

13. L-Glutamate:NADP+ oxidoreductase (deaminating) (MNXR33333_i), EC 1.4.1.13, 1.4.1.2, 1.4.1.3, 1.4.1.4
   H2O + NADP(+) + L-glutamate <=> H(+) + NH4(+) + 2-oxoglutarate + NADPH  (intracellular)
   Genes: cbdb_A46 or MetaCyc_GJXW_916_MONOMER or MetaCyc_GJXW_37_MONOMER

14. L-Glutamate:ammonia ligase (ADP-forming) (MNXR32767_i), EC 6.3.1.2
   H(+) + L-glutamine zwitterion + ADP + phosphate <=> NH4(+) + ATP + L-glutamate  (intracellular)
   Genes: cbdb_A1050 or cbdb_A1568 or MetaCyc_GJXW_1361_MONOMER or MetaCyc_GJXW_911_MONOMER

15. acetyl-CoA:L-glutamate N-acetyltransferase (MNXR30582_i), EC 2.1.4.1, 2.3.1.1
   H(+) + CoA + N-acetyl-L-glutamate(2-) <=> acetyl-CoA(4-) + L-glutamate  (intracellular)
   Genes: cbdb_A1179 or cbdb_A417 or MetaCyc_GJXW_351_MONOMER or MetaCyc_GJXW_1020_MONOMER

16. ATP:L-glutamate 5-phosphotransferase (MNXR32778_i), EC 2.7.2.11
   ATP + L-glutamate <=> L-gamma-glutamyl phosphate(2-) + ADP  (intracellular)
   Genes: cbdb_A1212 or MetaCyc_GJXW_1046_MONOMER

17. L-glutamate-5-semialdehyde:NADP+ 5-oxidoreductase (phosphorylating) (MNXR2454_i), EC 1.2.1.41
   H(+) + L-gamma-glutamyl phosphate(2-) + NADPH <=> L-glutamic 5-semialdehyde zwitterion + NADP(+) + phosphate  (intracellular)
   Genes: cbdb_A1224 or MetaCyc_GJXW_1052_MONOMER

18. R03314 (MNXR2453_i)
   H(+) + H2O + (S)-1-pyrroline-5-carboxylate <=> L-glutamic 5-semialdehyde zwitterion  (intracellular)

19. L-Glutamine amidohydrolase (MNXR32746_i), EC 1.4.1.13, 1.4.7.1, 3.5.1.2, 3.5.1.38, 4.3.3.6, 6.3.5.4, 6.3.5.5
   H2O + L-glutamine zwitterion <=> NH4(+) + L-glutamate  (intracellular)
   Genes: cbdb_A1050 or cbdb_A1568 or MetaCyc_GJXW_275_MONOMER or MetaCyc_GJXW_916_MONOMER or MetaCyc_GJXW_37_MONOMER or MetaCyc_GJXW_970_MONOMER or MetaCyc_GJXW_971_MONOMER

20. L-ornithine ammonia-lyase (cyclizing; L-proline-forming) (MNXR3985_i), EC 4.3.1.12
   L-ornithinium(1+) <=> L-proline + NH4(+)  (intracellular)
   Genes: cbdb_A155 or MetaCyc_GJXW_132_MONOMER

21. ATP:carbamate phosphotransferase (MNXR1064_i), EC 2.7.2.2
   2 H(+) + carbamoyl phosphate(2-) + ADP <=> CO(2) + NH4(+) + ATP  (intracellular)

22. L-proline:(acceptor) oxidoreductase (MNXR56693_i), EC 1.5.99.8
   H(+) + AH2 + (S)-1-pyrroline-5-carboxylate <=> L-proline + an oxidized electron acceptor  (intracellular)
   Genes: cbdb_A200

23. N2-Acetyl-L-ornithine amidohydrolase (MNXR437_i), EC 3.5.1.14, 3.5.1.16
   H2O + N(2)-acetyl-L-ornithine zwitterion <=> L-ornithinium(1+) + acetate  (intracellular)
   Genes: cbdb_A1179

24. ATP:N-acetyl-L-glutamate 5-phosphotransferase (MNXR382_i), EC 2.7.2.8
   ATP + N-acetyl-L-glutamate(2-) <=> N-acetyl-L-gamma-glutamyl phosphate(3-) + ADP  (intracellular)
   Genes: cbdb_A1180 or MetaCyc_GJXW_1021_MONOMER